Pseudomonas_fluorescens_Pf-5_SEED_model (yw595/SEED): genome-scale metabolic model of Pseudomonas fluorescens
File Seed220664.5.xml in the GitHub repository yw595/SEED.

The model has 1429 reactions, 1372 metabolites and 1320 genes. Metabolites by compartment: cytosol 1127, extracellular 245.
The model file names no subsystems; reactions are grouped by the subsystem or pathway that their identifiers have in BiGG, VMH, KEGG or MetaCyc, so a group may be only a fragment of its pathway.

Subsystems (reactions, genes):
- Reactions with no subsystem: 380, 347
- Transport: 147, 291
- Exchange and demand reactions: 123, 0
- Purine metabolism: 71, 58
- Porphyrin and chlorophyll metabolism: 46, 34
- Pyrimidine metabolism: 45, 45
- Arginine and proline metabolism: 38, 46
- Fatty acid biosynthesis: 33, 36
- Glycine, serine and threonine metabolism: 25, 52
- Valine, leucine and isoleucine degradation: 23, 30
- Phenylalanine, tyrosine and tryptophan biosynthesis: 20, 26
- Glycolysis / Gluconeogenesis: 18, 38
- Pentose phosphate pathway: 18, 20
- Fatty acid elongation: 18, 19
- Cysteine and methionine metabolism: 17, 23
- Alanine, aspartate and glutamate metabolism: 17, 32
- Histidine metabolism: 17, 27
- Glyoxylate and dicarboxylate metabolism: 17, 26
- Lipopolysaccharide biosynthesis: 16, 15
- Amino sugar and nucleotide sugar metabolism: 14, 20
- Nicotinate and nicotinamide metabolism: 14, 19
- Citrate cycle (TCA cycle): 12, 16
- Vitamin B6 metabolism: 12, 9
- Terpenoid backbone biosynthesis: 12, 8
- Pantothenate and CoA biosynthesis: 12, 13
- Folate biosynthesis: 12, 12
- Benzoate degradation: 11, 20
- Lysine degradation: 11, 21
- Ubiquinone and other terpenoid-quinone biosynthesis: 10, 12
- Valine, leucine and isoleucine biosynthesis: 10, 8
- Pyruvate metabolism: 10, 11
- Starch and sucrose metabolism: 9, 7
- Tyrosine metabolism: 9, 8
- Propanoate metabolism: 9, 9
- Lysine biosynthesis: 9, 11
- Riboflavin metabolism: 9, 10
- Phenylalanine metabolism: 9, 14
- Streptomycin biosynthesis: 7, 9
- One carbon pool by folate: 7, 6
- Thiamine metabolism: 7, 7
- Fructose and mannose metabolism: 6, 8
- Glycerophospholipid metabolism: 6, 9
- Glutathione metabolism: 6, 12
- Peptidoglycan biosynthesis: 6, 4
- Fatty Acid Degradation: 5, 20
- Inositol phosphate metabolism: 5, 4
- Pentose and glucuronate interconversions: 4, 5
- Tryptophan metabolism: 4, 4
- Sulfur metabolism: 4, 11
- Biotin metabolism: 4, 6
- Butanoate metabolism: 3, 5
- Galactose metabolism: 3, 9
- Nitrogen metabolism: 3, 4
- Glycerolipid metabolism: 3, 16
- Synthesis and degradation of ketone bodies: 3, 5
- beta-Alanine metabolism: 3, 5
- D-Glutamine and D-glutamate metabolism: 3, 3
- Carbon fixation in photosynthetic organisms: 2, 2
- long-chain fatty acid activation: 2, 12
- Butirosin and neomycin biosynthesis: 2, 2
- aerobic respiration I (cytochrome c): 2, 5
- catechol degradation to beta-ketoadipate: 2, 2
- glycerol-3-phosphate to cytochrome bo oxidase electron transfer: 2, 2
- Methane metabolism: 2, 2
- Phosphonate and phosphinate metabolism: 2, 2
- D-Alanine metabolism: 2, 3
- Lipid A-core biosynthesis (E. coli K-12): 2, 2
- Taurine and hypotaurine metabolism: 2, 4
- Lipoic acid metabolism: 1, 1
- ATP biosynthesis: 1, 9
- superpathway of methylglyoxal degradation: 1, 1
- Ascorbate and aldarate metabolism: 1, 1
- arsenic detoxification (mammals): 1, 2
- pentose phosphate pathway (oxidative branch) I: 1, 2
- superoxide radicals degradation: 1, 2
- molybdenum cofactor biosynthesis: 1, 3
- Cyanoamino acid metabolism: 1, 2
- Selenocompound metabolism: 1, 1
- pyruvate to cytochrome bo oxidase electron transfer: 1, 1
- superpathway of purine nucleotides de novo biosynthesis II: 1, 1
- L-lysine biosynthesis I: 1, 3
- superpathway of chorismate metabolism: 1, 4
- superpathway of histidine, purine, and pyrimidine biosynthesis: 1, 1
- TCA cycle VII (acetate-producers): 1, 2
- Aminobenzoate degradation: 1, 1
- enterobacterial common antigen biosynthesis: 1, 1
- choline-O-sulfate degradation: 1, 1
- rubber biosynthesis: 1, 1
- glycerol degradation I: 1, 1
- ophiobolin F biosynthesis: 1, 2
- Biosynthesis of siderophore group nonribosomal peptides: 1, 3
- L-valine degradation I: 1, 2
- superpathway of (Kdo)2-lipid A biosynthesis: 1, 1
- Carbon fixation pathways in prokaryotes: 1, 4
- (aminomethyl)phosphonate degradation: 1, 1
- acetoin degradation: 1, 3
- superpathway of phospholipid biosynthesis I (bacteria): 1, 3
- Styrene degradation: 1, 1
- aminopropanol phosphate biosynthesis II: 1, 0
- Tropane, piperidine and pyridine alkaloid biosynthesis: 1, 0

Biomass reaction Biomass: 34.7965 H2O + 40.1701 ATP + 0.00481184 NAD + 0.00481184 NADP + 0.00481184 CoA + 0.00481184 FAD + 0.00481184 Pyridoxal phosphate + 0.00481184 S-Adenosyl-L-methionine + 0.256013 L-Glutamate + 0.00481184 Mn2+ + 0.595803 Glycine + 0.00481184 Zn2+ + 0.500058 L-Alanine + 0.209101 GTP + 0.333546 L-Lysine + 0.234679 L-Aspartate + 0.00481184 Sulfate + 0.288275 L-Arginine + 0.129877 CTP + 0.256013 L-Glutamine + 0.209702 L-Serine + 0.00481184 TPP + 0.00481184 Cu2+ + 0.149341 L-Methionine + 0.140267 UTP + 0.00481184 Ca2+ + 0.0551573 L-Tryptophan + 0.180562 L-Phenylalanine + 0.134251 L-Tyrosine + 0.0889802 L-Cysteine + 0.00481184 Tetrahydrofolate + 0.00481184 Cl- + 0.438657 L-Leucine + 0.00862018 dATP + 0.0926226 L-Histidine + 0.215426 L-Proline + 0.234679 L-Asparagine + 0.00481184 Co2+ + 0.411598 L-Valine + 0.246647 L-Threonine + 0.00481184 Calomide + 0.00481184 10-Formyltetrahydrofolate + 0.00481184 K+ + 0.00481184 Riboflavin + 0.0148712 dGTP + 0.00481184 Mg_Mg + 0.00481184 Spermidine + 0.282551 L-Isoleucine + 0.00481184 5-Methyltetrahydrofolate + 0.0148712 dCTP + 0.00862018 TTP + 0.0924765 Bactoprenyl diphosphate + 0.00481184 Fe2+ + 0.00481184 fe3 + 0.00481184 ACP + 0.010648 phosphatidylethanolamine dioctadecanoyl + 0.010648 Phosphatidylglycerol dioctadecanoyl + 0.00481184 Ubiquinone-8 + 0.0924765 Peptidoglycan polymer (n subunits) + 0.010648 Diisoheptadecanoylphosphatidylethanolamine + 0.010648 Dianteisoheptadecanoylphosphatidylethanolamine + 0.010648 Diisoheptadecanoylphosphatidylglycerol + 0.010648 Dianteisoheptadecanoylphosphatidylglycerol + 0.010648 Stearoylcardiolipin (B. subtilis) + 0.010648 Isoheptadecanoylcardiolipin (B. subtilis) + 0.010648 Anteisoheptadecanoylcardiolipin (B. subtilis) + Protein biosynthesis + DNA replication + RNA transcription => 40 ADP + 39.9952 Phosphate + 0.6024 PPi + 40 H+ + 0.00481184 Dimethylbenzimidazole + 0.00481184 Cobinamide + Biomass + 0.00481184 apo-ACP + 0.0924765 Peptidoglycan polymer (n-1 subunits)